Purine catabolism in Helicobacter pylori CPY6261
Subsystem of AGORA2 Helicobacter pylori CPY6261, a genome-scale metabolic model of Helicobacter pylori CPY6261, version 2.01. It holds 10 reactions and 12 genes.
Reactions are grouped by the subsystem they have in other AGORA2 strains.

1. 5-Hydroxyisourate amidohydrolase (5HISAH)
   5-Hydroxyisourate + H2O <-> 5-Hydroxy-2-oxo-4-ureido-2,5-dihydro-1H-imidazole-5-carboxylate + H+  (cytoplasm)
   Genes: WP_000924831.1 or DV55_RS04950 or WP_000401524.1 or DV55_RS09020

2. Purine nucleoside:orthophosphate ribosyltransferase (PNSDOPRT)
   Nebularine + phosphate <-> Purine + alpha-D-Ribose 1-phosphate  (cytoplasm)
   Genes: WP_000922947.1 or WP_000187755.1 or WP_000725405.1

3. Purine-Nucleoside Phosphorylase (Guanosine) (PUNP3), EC 2.4.2.1, 2.4.2.15
   Guanosine + phosphate <-> Guanine + alpha-D-Ribose 1-phosphate  (cytoplasm)
   Genes: DV55_RS07570 or WP_000187755.1 or WP_000725405.1 or WP_000922947.1 or WP_000404033.1

4. Purine-Nucleoside Phosphorylase (Deoxyguanosine) (PUNP4), EC 2.4.2.1, 2.4.2.4
   Deoxyguanosine + phosphate <-> 2-Deoxy-D-ribose 1-phosphate + Guanine  (cytoplasm)
   Genes: DV55_RS07570 or WP_000922947.1 or WP_000725405.1 or WP_000187755.1

5. Purine-Nucleoside Phosphorylase (Deoxyadenosine) (PUNP2), EC 2.4.2.1
   2-deoxyadenosine + phosphate <-> 2-Deoxy-D-ribose 1-phosphate + Adenine  (cytoplasm)
   Genes: DV55_RS07570 or WP_000922947.1 or WP_000725405.1 or WP_000187755.1

6. Purine-Nucleoside Phosphorylase (Deoxyinosine) (PUNP6), EC 2.4.2.1, 2.4.2.4
   Deoxyinosine + phosphate <-> 2-Deoxy-D-ribose 1-phosphate + Hypoxanthine  (cytoplasm)
   Genes: DV55_RS07570 or WP_000725405.1 or WP_000187755.1 or WP_000922947.1

7. Purine-Nucleoside Phosphorylase (Inosine) (PUNP5), EC 2.4.2.1, 2.4.2.15
   Inosine + phosphate <-> Hypoxanthine + alpha-D-Ribose 1-phosphate  (cytoplasm)
   Genes: DV55_RS07570 or WP_000187755.1 or WP_000725405.1 or WP_000922947.1 or WP_000404033.1

8. 5-Ureido-4-imidazole carboxylate hydrolase (UICH)
   5-Ureido-4-imidazole carboxylate + H2O + 2 H+ <-> 4-Amino-5-imidazolecarboxylic acid + CO2 + Ammonium  (cytoplasm)
   Genes: DV55_RS08405 or WP_000827248.1

9. Ureidoglycine aminohydrolase (URDGLYAH), EC 3.5.3.26
   H2O + Ureidoglycine <-> Ammonium + (-)-Ureidoglycolate  (cytoplasm)
   Genes: WP_000827248.1 or DV55_RS08405

10. Xanthine phosphoribosyltransferase, reversible (XPPTr), EC 2.4.2.22, 2.4.2.8
   Diphosphate + Xanthosine 5-phosphate <-> 5-Phospho-alpha-D-ribose 1-diphosphate + Xanthine  (cytoplasm)
   Genes: DV55_RS06635

Genes: WP_000924831.1, DV55_RS04950, WP_000401524.1, DV55_RS09020, WP_000922947.1, WP_000187755.1, WP_000725405.1, DV55_RS07570, WP_000404033.1, DV55_RS08405, WP_000827248.1, DV55_RS06635